Biotin metabolism in Saccharomyces cerevisiae S288C
Subsystem of yeast801 (daiki-ida/FastKnock), a genome-scale metabolic model of Saccharomyces cerevisiae S288C. It holds 11 reactions and 8 genes.

- acetyl-CoA + ATP + bicarbonate => ADP + H+ + malonyl-CoA + phosphate in the cytoplasm. acetyl-CoA carboxylase, reaction (EC 6.3.4.14), encoded by BPL1 [YDL141W] and ACC1 [YNR016C].
- 8-amino-7-oxononanoate + S-adenosyl-L-methionine <=> 7,8-diaminononanoate + S-adenosyl-4-methylthio-2-oxobutanoate in the cytoplasm. adenosylmethionine-8-amino-7-oxononanoate transaminase (EC 2.6.1.62), encoded by BIO3 [YNR058W].
- 7,8-diaminononanoate + ATP + carbon dioxide <=> ADP + dethiobiotin + 3 H+ + phosphate in the cytoplasm. dethiobiotin synthase (EC 6.3.3.3), encoded by BIO4 [YNR057C].
- dethiobiotin + polysulphur <=> biotin + 2 H+ in the cytoplasm. biotin synthase (EC 2.8.1.6), encoded by BIO2 [YGR286C].
- ATP + biotin + H+ => biotinyl-5'-AMP + diphosphate in the cytoplasm. biotin-[acetyl-CoA-carboxylase] ligase (EC 6.3.4.-, 6.3.4.10, 6.3.4.11, 6.3.4.15, 6.3.4.9), encoded by BPL1 [YDL141W]. PMID 9688262.
- acetyl-ACP + carboxyacetyl-ACP + H+ => carbon dioxide + ACP1 + acetoacetyl-ACP in the mitochondrion. B-ketoacyl-ACP synthase (acetoacetyl-ACP) (EC 2.3.1.41), encoded by CEM1 [YER061C] and ACP1 [YKL192C]. PMID 8412701.
- H+ + NADPH + acetoacetyl-ACP => NADP(+) + 3-hydroxybutanoyl-ACP in the mitochondrion. 3-oxoacyl-ACP reductase (3-hydroxybutanoyl-ACP) (EC 1.1.1.100), encoded by OAR1 [YKL055C]. PMID 9388293.
- carboxyacetyl-ACP + H+ + butanoyl-ACP => carbon dioxide + ACP1 + 3-oxo-hexanoyl-ACP in the mitochondrion. B-ketoacyl-ACP synthase (3-oxo-hexanoyl-ACP) (EC 2.3.1.41), encoded by CEM1 [YER061C] and ACP1 [YKL192C]. PMID 8412701.
- H+ + NADPH + 3-oxo-hexanoyl-ACP => NADP(+) + 3-hydroxyhexanoyl-ACP in the mitochondrion. 3-oxoacyl-ACP reductase (3-hydroxyhexanoyl-ACP) (EC 1.1.1.100), encoded by OAR1 [YKL055C]. PMID 9388293.
- carboxyacetyl-ACP + H+ + hexanoyl-ACP => carbon dioxide + ACP1 + 3-oxo-octanoyl-ACP in the mitochondrion. B-ketoacyl-ACP synthase (3-oxo-octanoyl-ACP) (EC 2.3.1.41), encoded by CEM1 [YER061C] and ACP1 [YKL192C]. PMID 8412701.
- H+ + NADPH + 3-oxo-octanoyl-ACP => NADP(+) + 3-hydroxyoctanoyl-ACP in the mitochondrion. 3-oxoacyl-ACP reductase (3-hydroxyoctanoyl-ACP) (EC 1.1.1.100), encoded by OAR1 [YKL055C]. PMID 9388293.

Genes: BPL1, ACC1, BIO3, BIO2, BIO4, CEM1, ACP1, OAR1